Alanine, aspartate and glutamate metabolism in Gardnerella vaginalis
Subsystem of 2702.491 (emmamglass/bacterialvaginosis_interactions), a genome-scale metabolic model of Gardnerella vaginalis. It holds 9 reactions and 11 genes.
The model file names no subsystems; reactions are grouped by the subsystem or pathway that their identifiers have in BiGG, VMH, KEGG or MetaCyc, so a group may be only a fragment of its pathway.
Gene identifiers with a prefix, such as gvg:HMPREF0421_20588, appear to be sequence matches in KEGG and can belong to other species.

reaction | equation | compartment | EC | gene rule | PMID
ARGSS | Citrulline + ATP + L-Aspartate → PPi + AMP + 2 H+ + L-Argininosuccinate | cytosol | 6.3.4.5 | gvg:HMPREF0421_20588 | -
2-(Nomega-L-arginino)succinate arginine-lyase (fumarate-forming) | L-Argininosuccinate ⇌ L-Arginine + Fumarate | cytosol | 4.3.2.1 | gva:HMPREF0424_0675 | -
ALT | 2-Oxoglutarate + L-Alanine ⇌ Pyruvate + L-Glutamate | cytosol | 2.6.1.2 | gva:HMPREF0424_0819 | -
Glutamate-Ammonia Ligase | ATP + NH3 + L-Glutamate → ADP + Phosphate + L-Glutamine + H+ | cytosol | 6.3.1.2 | gva:HMPREF0424_1140 or gva:HMPREF0424_1112 | -
GLUN | H2O + L-Glutamine → NH3 + L-Glutamate | cytosol | 3.5.1.2, 3.5.1.38, 6.3.5.4 | haxi:HAALTHF_04080n or gva:HMPREF0424_0917 or gva:HMPREF0424_0918 | -
2-oxoglutarate-glutamate aminotransferase | 2-Oxoglutarate + L-Aspartate ⇌ L-Glutamate + Oxaloacetate | cytosol | 2.6.1.1 | gva:HMPREF0424_1220 | -
GOGAT | NADP + 2 L-Glutamate ⇌ NADPH + 2-Oxoglutarate + L-Glutamine + H+ | cytosol | 1.4.1.13 | fia:NA23_10135 | -
Glutamate Dehydrogenase 2 | H2O + NADP + L-Glutamate ⇌ NADPH + NH3 + 2-Oxoglutarate + H+ | cytosol | 1.4.1.3, 1.4.1.4 | fia:NA23_10135 | -
Glucosamine--Fructose-6-Phosphate Aminotransferase (Isomerizing) | L-Glutamine + D-fructose-6-phosphate ⇌ L-Glutamate + D-Glucosamine phosphate | cytosol | 2.6.1.16 | gva:HMPREF0424_1065 | -